One subsystem of 380_genome (pavan-kumar-s/community_modelling), a genome-scale metabolic model of an organism or community that the file does not name: 6 reactions and 2 genes.

1. 4-Coumarate:CoA ligase (AMP-forming), EC 6.2.1.12
   ATP + CoA + 4-Coumarate → PPi + H+ + AMP + 4-Coumaroyl-CoA  (cytosol)
   Genes: NODE_5_125105_123012
   KEGG R01616; MetaNetX MNXR94998

2. Caffeate:CoA ligase (AMP-forming), EC 6.2.1.12
   ATP + CoA + Caffeate → PPi + H+ + AMP + Caffeoyl-CoA  (cytosol)
   Genes: NODE_5_125105_123012
   KEGG R01943; MetaNetX MNXR96446

3. Ferulate:CoA ligase (AMP-forming), EC 6.2.1.34
   ATP + CoA + Ferulate → PPi + H+ + AMP + Feruloyl-CoA  (cytosol)
   Genes: NODE_5_125102_123012
   KEGG R02194; MetaNetX MNXR99582

4. Sinapate:CoA ligase (AMP-forming), EC 6.2.1.12
   ATP + CoA + Sinapate → PPi + H+ + AMP + Sinapoyl-CoA  (cytosol)
   Genes: NODE_5_125105_123012
   KEGG R02221; MetaNetX MNXR107386

5. trans-Cinnamate:CoA ligase (AMP-forming), EC 6.2.1.12
   ATP + CoA + (E)-Cinnamate → PPi + H+ + AMP + Cinnamoyl-CoA  (cytosol)
   Genes: NODE_5_125105_123012
   KEGG R02255; MetaNetX MNXR107411

6. 4-coumarate:CoA ligase (AMP-forming), EC 6.2.1.12
   ATP + CoA + 5-Hydroxyferulate → PPi + AMP + 5-Hydroxyferuloyl-CoA  (cytosol)
   Genes: NODE_5_125105_123012
   KEGG R06583; MetaNetX MNXR110369

Genes: NODE_5_125105_123012, NODE_5_125102_123012

Subsystem: flavonoid di-C-glucosylation